AGORA 1.03 Clostridium cadaveris AGR2141: Tryptophan metabolism
Organism: Clostridium cadaveris AGR2141
5 reactions and 4 genes.

- 2 Acetyl-CoA ⇌ Acetoacetyl-CoA + Coenzyme A in the cytosol. Acetyl Coenzyme A C-Acetyltransferase (EC 2.3.1.9), encoded by g.208696.CDS.1709 or g.208696.CDS.1709.
- C-(3-Indolyl)-glycerol 3-phosphate + L-serine → Glyceraldehyde 3-phosphate + Water + L-tryptophan in the cytosol. tryptophan synthase (indoleglycerol phosphate) (EC 4.2.1.20), encoded by g.208696.CDS.3100.
- Water + L-tryptophan → Indole + Ammonium + pyruvate in the cytosol. Tryptophanase (L-tryptophan) irreversible, encoded by g.208696.CDS.2034 or g.208696.CDS.21.
- Indole + L-serine → Water + L-tryptophan in the cytosol. tryptophan synthase (indole) (EC 4.2.1.122, 4.2.1.20), encoded by g.208696.CDS.3100.
- C-(3-Indolyl)-glycerol 3-phosphate → Glyceraldehyde 3-phosphate + Indole in the cytosol. tryptophan synthase (indoleglycerol phosphate) (EC 4.1.2.8, 4.2.1.20), encoded by g.208696.CDS.3100.

Genes: g.208696.CDS.1709, g.208696.CDS.2034, g.208696.CDS.21, g.208696.CDS.3100